Automatically generated model for Zebrafish-Liver-dko - Zebrafish-Liver-dko (SimonLammmm/ad-pd-retinoid), a genome-scale metabolic model of an organism or community that the file does not name: subsystems with one or two reactions
The model file names no subsystems; reactions are grouped by the subsystem or pathway that their identifiers have in BiGG, VMH, KEGG or MetaCyc, so a group may be only a fragment of its pathway.

Porphyrin and chlorophyll metabolism
1. Fe(II):oxygen oxidoreductase; [cytosol], EC 1.16.3.1
   O2 + 4 proton + 4 Fe2+ => 2 H2O + 4 Fe3+  (cytoplasm)
2. Fe(II):oxygen oxidoreductase; [plasma membrane], EC 1.16.3.1
   O2 + 4 H+ + 4 Fe2+ => 2 H2O + 4 Fe3+  (extracellular space)

Nitrogen metabolism
1. carbonate hydro-lyase (carbon-dioxide-forming); [cytosol], EC 4.2.1.1
   proton + Bicarbonate => H2O + CO2  (cytoplasm)
2. carbonate hydro-lyase (carbon-dioxide-forming); [plasma membrane], EC 4.2.1.1
   H+ + Bicarbonate => H2O + CO2  (extracellular space)

Methionine and cysteine metabolism
1. S-Adenosyl-L-homocysteine hydrolase [cytosol], EC 3.3.1.1
   H2O + S-Adenosyl-L-homocysteine => L-Homocysteine + Adenosine  (cytoplasm)

Anaplerotic Reactions
1. (S)-Malate:NADP+ oxidoreductase(oxaloacetate-decarboxylating) [cytosol], EC 1.1.1.40
   Nicotinamide adenine dinucleotide phosphate + L-Malate => Nicotinamide adenine dinucleotide phosphate - reduced + CO2 + Pyruvate + proton  (cytoplasm)
2. inorganic diphosphatase [cytosol], EC 3.6.1.1
   H2O + Diphosphate => 2 Phosphate + proton  (cytoplasm)

Membrane Lipid Metabolism
1. Acetyl-CoA:acetyl-CoA C-acetyltransferase [endoplasmic reticulum membrane], EC 2.3.1.9
   2 Acetyl-CoA <=> Coenzyme A + Acetoacetyl-CoA  (cytoplasm)
2. acetyl-CoA carboxylase  [cytosol], EC 6.4.1.2
   ATP + Acetyl-CoA + Bicarbonate => ADP + Phosphate + proton + Malonyl-CoA  (cytoplasm)

UREA CYCLE
1. L-Glutamate 5-semialdehyde:NAD+ oxidoreductase [mitochondria], EC 1.5.1.12
   H2O + Nicotinamide adenine dinucleotide + L-Glutamate 5-semialdehyde <=> Nicotinamide adenine dinucleotide - reduced + L-Glutamate + H+  (mitochondrial matrix)

Glutathione metabolism
1. Isocitrate:NADP+ oxidoreductase (decarboxylating) [mitochondria], EC 1.1.1.42
   Nicotinamide adenine dinucleotide phosphate + Isocitrate <=> Nicotinamide adenine dinucleotide phosphate - reduced + CO2 + 2-Oxoglutarate + H+  (mitochondrial matrix)

Amino sugar and nucleotide sugar metabolism
1. UDP-N-acetyl-D-glucosamine 2-epimerase [cytosol], EC 5.1.3.14
   H2O + UDP-N-acetyl-D-glucosamine => UDP + N-Acetyl-D-mannosamine  (cytoplasm)

Cysteine Metabolism
1. ATP:adenylylsulfate 3'-phosphotransferase [cytosol], EC 2.7.1.25
   ATP + Adenosine 5'-phosphosulfate => ADP + 3'-Phosphoadenylyl sulfate  (cytoplasm)
2. L-Cysteine hydrogen-sulfide-lyase (deaminating; pyruvate-forming) [cytosol], EC 4.4.1.1
   H2O + L-Cysteine => Ammonia + Pyruvate + Hydrogen sulfide  (cytoplasm)

Vitamin B2 metabolism
1. riboflavin-5-phosphate phosphohydrolase (acid optimum) [cytosol], EC 3.1.3.2
   H2O + FMN => Phosphate + Riboflavin  (cytoplasm)
2. Nicotinamide ribonucleotide phosphohydrolase [cytosol], EC 3.1.3.5
   H2O + NMN => Phosphate + N Ribosylnicotinamide C11H15N2O5  (cytoplasm)

Nucleotide Metabolism
1. UTP:ammonia ligase (ADP-forming) [cytosol], EC 6.3.4.2
   ATP + Ammonia + UTP => ADP + Phosphate + CTP  (cytoplasm)

Redox Metabolism
1. methanol:hydrogen-peroxide oxidoreductase [cytosol], EC 1.11.1.7
   Hydrogen peroxide + Methanol => 2 H2O + Formaldehyde  (cytoplasm)

Thiamine metabolism
1. ATP:thiamine-diphosphate phosphotransferase [cytosol], EC 2.7.6.2
   ATP + Thiamine diphosphate => ADP + Thiamin triphosphate C12H16N4O10P3S  (cytoplasm)
2. Thiamin-triphosphate phosphohydrolase [cytosol], EC 3.6.1.28
   H2O + Thiamin triphosphate C12H16N4O10P3S => Phosphate + Thiamine diphosphate  (cytoplasm)

Tyrosine, Tryptophan, and Phenylalanine Metabolism
1. L-tyrosine:2-oxoglutarate aminotransferase [cytosol], EC 2.6.1.1
   2-Oxoglutarate + L-Tyrosine <=> L-Glutamate + 2-Hydroxy-3-(4-hydroxyphenyl)propenoate  (cytoplasm)

Ubiquinone and other terpenoid-quinone biosynthesis
1. L-tyrosine:2-oxoglutarate aminotransferase [mitochondria], EC 2.6.1.1, 2.6.1.5
   2-Oxoglutarate + L-Tyrosine <=> L-Glutamate + 2-Hydroxy-3-(4-hydroxyphenyl)propenoate  (mitochondrial matrix)

Threonine and Lysine Metabolism
1. L-threonine acetaldehyde-lyase (glycine-forming) [cytosol], EC 4.1.2.5
   L-Threonine => Glycine + Acetaldehyde  (cytoplasm)

Glycine, serine, alanine, and threonine metabolism
1. L-serine hydro-lyase (adding hydrogen sulfide, L-cysteine-forming) [cytosol], EC 4.2.1.22
   L-Serine + Hydrogen sulfide => H2O + L-Cysteine  (cytoplasm)

Nucleotide interconversion
1. ITP:cytidine 5'-phosphotransferase [cytosol], EC 2.7.1.48
   ITP + Cytidine => CMP + IDP  (cytoplasm)
2. ATP:dUMP phosphotransferase [cytosol], EC 2.7.4.9
   ATP + DUMP <=> ADP + DUDP  (cytoplasm)

Terpenoid backbone biosynthesis
1. ATP:(R)-5-diphosphomevalonate carboxy-lyase (adding ATP; isopentenyl-diphosphate-forming); [peroxisome], EC 4.1.1.33
   ATP + R 5-Diphosphomevalonate C6H10O10P2 => ADP + Phosphate + CO2 + Isopentenyl diphosphate  (peroxisomal matrix)
2. Isopentenyl-diphosphate delta3-delta2-isomerase [peroxisome], EC 5.3.3.2
   Isopentenyl diphosphate <=> Dimethylallyl diphosphate  (peroxisomal matrix)

Murein Recycling
1. ATP:N-acetyl-D-glucosamine 6-phosphotransferase [cytosol], EC 2.7.1.59
   ATP + N-Acetyl-D-glucosamine => ADP + N-Acetyl-D-glucosamine 6-phosphate  (cytoplasm)

Glyoxylate Metabolism
1. ATP:(R)-glycerate 3-phosphotransferase [cytosol], EC 2.7.1.31
   ATP + (R)-Glycerate => ADP + 3-Phospho-D-glycerate  (cytoplasm)

Tetrahydrobiopterin
1. 5,6,7,8-tetrahydrobiopterin:NAD+ oxidoreductase [cytosol], EC 1.5.1.34
   Nicotinamide adenine dinucleotide - reduced + proton + 6,7-Dihydrobiopterin => Nicotinamide adenine dinucleotide + Tetrahydrobiopterin  (cytoplasm)

TETRAHYDROBIOPTERIN METABOLISM
1. 5,6,7,8-tetrahydrobiopterin:NADP+ oxidoreductase [cytosol], EC 1.5.1.34
   Nicotinamide adenine dinucleotide phosphate - reduced + proton + 6,7-Dihydrobiopterin => Nicotinamide adenine dinucleotide phosphate + Tetrahydrobiopterin  (cytoplasm)

Homogentisate Pathway
1. L-Phenylalanine,tetrahydrobiopterin:oxygen oxidoreductase (4-hydroxylating) [cytosol], EC 1.14.16.1
   O2 + L-Phenylalanine + Tetrahydrobiopterin => H2O + L-Tyrosine + 6,7-Dihydrobiopterin  (cytoplasm)

Tryptophan metabolism
1. (S)-3-Hydroxybutanoyl-CoA hydro-lyase [mitochondria], EC 4.2.1.17
   H2O + Crotonoyl-CoA <=> (S)-3-Hydroxybutanoyl-CoA  (mitochondrial matrix)
2. (S)-3-Hydroxybutanoyl-CoA:NAD+ oxidoreductase [mitochondria], EC 1.1.1.35
   Nicotinamide adenine dinucleotide + (S)-3-Hydroxybutanoyl-CoA <=> Nicotinamide adenine dinucleotide - reduced + H+ + Acetoacetyl-CoA  (mitochondrial matrix)

Aminosugars metabolism
1. acetyl-CoA:D-glucosamine-6-phosphate N-acetyltransferase [cytosol], EC 2.3.1.4
   Acetyl-CoA + D-Glucosamine 6-phosphate => Coenzyme A + N-Acetyl-D-glucosamine 6-phosphate  (cytoplasm)
2. N-Acetyl-D-glucosamine 1-phosphate 1,6-phosphomutase [cytosol], EC 5.4.2.3
   N-Acetyl-D-glucosamine 6-phosphate <=> N-Acetyl-D-glucosamine 1-phosphate  (cytoplasm)

Sterol Biosynthesis
1. (R)-Mevalonate:NADP+ oxidoreductase (CoA acylating) [endoplasmic reticulum membrane], EC 1.1.1.34
   2 Nicotinamide adenine dinucleotide phosphate - reduced + 2 proton + Hydroxymethylglutaryl CoA C27H39N7O20P3S => 2 Nicotinamide adenine dinucleotide phosphate + Coenzyme A + R Mevalonate C6H11O4  (cytoplasm)

Purine catabolism
1. XMP:pyrophosphate phosphoribosyltransferase [cytosol], EC 2.4.2.8
   Diphosphate + Xanthosine 5'-phosphate <=> 5-Phospho-alpha-D-ribose 1-diphosphate + Xanthine  (cytoplasm)

Cell Wall/Membrane/Envelope Metabolism
1. ATP:1,2-diacylglycerol 3-phosphotransferase [plasma membrane], EC 2.7.1.107
   ATP + Diacylglycerol => ADP + Phosphatidate  (cytoplasm)

Squalene and cholesterol synthesis
1. ATP:(R)-mevalonate 5-phosphotransferase [cytosol], EC 2.7.1.36
   ATP + R Mevalonate C6H11O4 => ADP + R 5-Phosphomevalonate C6H10O7P  (cytoplasm)
2. ATP:(R)-5-phosphomevalonate phosphotransferase [cytosol], EC 2.7.4.2
   ATP + R 5-Phosphomevalonate C6H10O7P => ADP + R 5-Diphosphomevalonate C6H10O10P2  (cytoplasm)

Steroid Metabolism
1. Estradiol-17beta:NADP+ 17-oxidoreductase [endoplasmic reticulum membrane], EC 1.1.1.62
   Nicotinamide adenine dinucleotide phosphate + Estradiol c <=> Nicotinamide adenine dinucleotide phosphate - reduced + proton + Estrone c  (cytoplasm)

Heme Degradation
1. Bilirubin:NAD+ oxidoreductase [cytosol], EC 1.3.1.24
   Nicotinamide adenine dinucleotide - reduced + proton + Biliverdin => Nicotinamide adenine dinucleotide + Bilirubin  (cytoplasm)
2. Bilirubin:NADP+ oxidoreductase [cytosol], EC 1.3.1.24
   Nicotinamide adenine dinucleotide phosphate - reduced + proton + Biliverdin <=> Nicotinamide adenine dinucleotide phosphate + Bilirubin  (cytoplasm)

Other Amino Acid Metabolism
1. 4-aminobutanal:NAD+ 1-oxidoreductase; [mitochondria], EC 1.2.1.3
   H2O + Nicotinamide adenine dinucleotide + 4-Aminobutanal <=> Nicotinamide adenine dinucleotide - reduced + H+ + 4-Aminobutanoate  (mitochondrial matrix)

Aromatic Acid Breakdown
1. 4-Hydroxyphenylacetaldehyde:NAD+ oxidoreductase [cytosol], EC 1.2.1.5
   H2O + Nicotinamide adenine dinucleotide + 4-Hydroxyphenylacetaldehyde => Nicotinamide adenine dinucleotide - reduced + proton + 4-Hydroxyphenylacetate  (cytoplasm)

COA SYNTHESIS
1. ATP:pantetheine-4'-phosphate adenylyltransferase [cytosol], EC 2.7.7.3
   ATP + Pantetheine 4'-phosphate => Diphosphate + Dephospho-CoA  (cytoplasm)
2. Dephospho-CoA nucleotidohydrolase [plasma membrane], EC 3.6.1.9
   H2O + Dephospho-CoA => AMP + Pantetheine 4'-phosphate  (extracellular space)

Retinol metabolism
1. 11-cis-Retinol:NAD+ oxidoreductase [endoplasmic reticulum], EC 1.1.1.105
   Nicotinamide adenine dinucleotide + Retinol cis 11 c <=> Nicotinamide adenine dinucleotide - reduced + H+ + Retinal 11 cis c  (endoplasmic reticulum lumen)

Purine synthesis
1. 5-Phospho-D-ribosylamine:glycine ligase (ADP-forming) [cytosol], EC 6.3.4.13
   ATP + Glycine + 5-Phospho-beta-D-ribosylamine => ADP + Phosphate + N1-(5-Phospho-D-ribosyl)glycinamide  (cytoplasm)
2. 1-(5-Phosphoribosyl)-5-amino-4-carboxyimidazole:L-aspartate ligase (ADP-forming) [cytosol], EC 6.3.2.6
   ATP + L-Aspartate + 5-amino-1-(5-phospho-D-ribosyl)imidazole-4-carboxylate <=> ADP + Phosphate + (S)-2-[5-Amino-1-(5-phospho-D-ribosyl)imidazole-4-carboxamido]succinate  (cytoplasm)

IMP Biosynthesis
1. 1-(5-phospho-D-ribosyl)-5-amino-4-imidazolecarboxylate carboxy-lyase [cytosol], EC 4.1.1.21
   5-amino-1-(5-phospho-D-ribosyl)imidazole-4-carboxylate <=> CO2 + 5-amino-1-(5-phospho-D-ribosyl)imidazole  (cytoplasm)

Biotin metabolism
1. biotin-carboxyl-carrier-protein:carbon-dioxide ligase (ADP-forming) [cytosol], EC 6.3.4.14
   ATP + Bicarbonate + Holo-[carboxylase] <=> ADP + Phosphate + Carboxybiotin-carboxyl-carrier protein  (cytoplasm)

Biosynthesis of steroids
1. lanosterol D24-reductase [endoplasmic reticulum membrane], EC 1.3.1.72
   Nicotinamide adenine dinucleotide phosphate - reduced [cytoplasm] + proton [cytoplasm] + Chlstol r [membrane] => Nicotinamide adenine dinucleotide phosphate [cytoplasm] + Lthstrl r [membrane]

Linoleic acid metabolism
1. Phosphatidylcholine 2-acylhydrolase [cytosol], EC 3.1.1.4
   H2O [cytoplasm] + Phosphatidylcholine [cytoplasm] => Linoleate [membrane] + 2-Lysolecithin [membrane]
2. Phosphatidylcholine 2-acylhydrolase [extracellular], EC 3.1.1.4
   H2O [extracellular space] + Phosphatidylcholine [extracellular space] => Linoleate [membrane] + 2-Lysolecithin [membrane]

Cell wall biosynthesis
1. aminoalcoholphosphotransferase (AAPT1) [endoplasmic reticulum membrane], EC 2.7.8.1
   CMP [cytoplasm] + Plasmenylethanolamine [membrane] <=> CDPethanolamine C11H19N4O11P2 [cytoplasm] + 1-Alkenyl-2-acylglycerol [membrane]

Sterol Metabolism
1. SMO2-2 (sterol 4-alpha-methyl-oxidase 2); C-4 methylsterol oxidase [endoplasmic reticulum membrane], EC 1.14.13.72
   3 Nicotinamide adenine dinucleotide phosphate - reduced [cytoplasm] + 3 O2 [cytoplasm] + 3 proton [cytoplasm] + 14-Demethyllanosterol [membrane] => 4 H2O [cytoplasm] + 3 Nicotinamide adenine dinucleotide phosphate [cytoplasm] + 4alpha-Methylzymosterol-4-carboxylate [membrane]

Drug metabolism - other enzymes
1. 5-fluorouridine:phosphate alpha-D-ribosyltransferase [cytosol], EC 2.4.2.3
   Alpha-D-Ribose 1-phosphate + 5-Fluorouracil <=> Phosphate + 5-Fluorouridine monophosphate  (cytoplasm)
2. 5-fluorouridine monophosphate:diphosphate phospho-alpha-D-ribosyl-transferase [cytosol], EC 2.4.2.10
   5-Phospho-alpha-D-ribose 1-diphosphate + 5-Fluorouracil => Diphosphate + 5-Fluorouridine monophosphate  (cytoplasm)

Transport, Lysosomal
1. N-acetylneuraminate transport into lysososme
   proton [cytoplasm] + N-Acetylneuraminate [cytoplasm] <=> H+ [lysosomal lumen] + N-Acetylneuraminate [lysosomal lumen]
2. V-type ATPase, H+ transporting, lysosomal, EC 3.6.3.14
   H2O [cytoplasm] + ATP [cytoplasm] + 3 proton [cytoplasm] => ADP [cytoplasm] + Phosphate [cytoplasm] + 4 H+ [lysosomal lumen]

ROS Detoxification
1. 2-Oxobutanoate dehydrogenase [cytosol], EC 1.11.1.6
   2 Hydrogen peroxide => 2 H2O + O2  (mitochondrial matrix)
2. superoxide dismutase [mitochondria], EC 1.15.1.1
   2 H+ + 2 Superoxide anion => O2 + Hydrogen peroxide  (mitochondrial matrix)

Carnitine shuttle
1. transport into the mitochondria from cytosol (carnitine) [mitochondria]
   propionyl-carnitine [cytoplasm] => propionyl-carnitine [mitochondrial matrix]
2. carnitine O-aceyltransferase [mitochondria], EC 2.3.1.7
   Coenzyme A + propionyl-carnitine => Propanoyl-CoA + L-Carnitine  (mitochondrial matrix)

Proline Metabolism
1. L-glutamate 5-semialdehyde dehydratase, reversible, spontaneous [mitochondria]
   L-Glutamate 5-semialdehyde <=> H2O + H+ + 1-Pyrroline-5-carboxylate  (mitochondrial matrix)

SPERMINE DEGRADATION
1. Spermine oxidase
   H2O + O2 + Spermine C10H30N4 <=> Hydrogen peroxide + Spermidine + beta-Aminopropion aldehyde  (cytoplasm)

Expanded DAG metabolism
1. 1-acylglycerol-3-phosphate O-acyltransferase 1 (C16:0, C18:2), EC 2.7.1.48
   1-Acyl sn glycerol 3-phosphate C1920H3622O700P100 [cytoplasm] + Lnlccoa c [membrane] => Coenzyme A [cytoplasm] + Phosphatidate [cytoplasm]

Heme Biosynthesis
1. Fe(III) reduction (ascorbate)[extracellular]
   L-Ascorbate + 2 Fe3+ => 2 H+ + Dhdascb c + 2 Fe2+  (extracellular space)